iML1515 (jclachance/BOFdat): genome-scale metabolic model of Escherichia coli str. K-12 substr. MG1655
File iML1515.json in the GitHub repository jclachance/BOFdat.

The model has 2712 reactions, 1877 metabolites and 1515 genes. Metabolites by compartment: cytosol 1071, periplasm 465, extracellular space 341.

Subsystems (reactions, genes):
- Transport, Inner Membrane: 366, 299
- Exchange and demand reactions: 337, 0
- Transport, Outer Membrane Porin: 275, 8
- Glycerophospholipid Metabolism: 246, 24
- Alternate Carbon Metabolism: 233, 231
- Cofactor and Prosthetic Group Biosynthesis: 220, 184
- Nucleotide Salvage Pathway: 151, 100
- Cell Envelope Biosynthesis: 138, 58
- Inorganic Ion Transport and Metabolism: 118, 86
- Lipopolysaccharide Biosynthesis / Recycling: 72, 59
- Transport, Outer Membrane: 58, 27
- Oxidative Phosphorylation: 52, 103
- Membrane Lipid Metabolism: 43, 17
- Arginine and Proline Metabolism: 39, 41
- Murein Recycling: 38, 40
- Purine and Pyrimidine Biosynthesis: 29, 25
- Unassigned: 27, 36
- Tyrosine, Tryptophan, and Phenylalanine Metabolism: 24, 24
- Glycolysis/Gluconeogenesis: 23, 36
- Threonine and Lysine Metabolism: 20, 26
- Glycine and Serine Metabolism: 19, 21
- Methionine Metabolism: 19, 20
- Nitrogen Metabolism: 17, 19
- Valine, Leucine, and Isoleucine Metabolism: 16, 16
- Murein Biosynthesis: 15, 19
- Citric Acid Cycle: 14, 22
- Cysteine Metabolism: 14, 27
- Pentose Phosphate Pathway: 12, 14
- Pyruvate Metabolism: 10, 37
- Histidine Metabolism: 10, 9
- Alanine and Aspartate Metabolism: 9, 13
- Methylglyoxal Metabolism: 9, 10
- Folate Metabolism: 9, 10
- Anaplerotic Reactions: 8, 10
- Metabolite Repair: 8, 2
- Glutamate Metabolism: 6, 9
- Glyoxylate Metabolism: 5, 4
- Reactions with no subsystem: 2, 0
- tRNA Charging: 1, 1

Biomass reaction E. coli biomass objective function (iML1515) - core - with 75.37 GAM estimate: 0.09158 L-Cysteine [cytosol] + 0.144104 UTP [cytosol] + 0.000223 Pyridoxal 5'-phosphate [cytosol] + 2.5e-05 Co2+ [cytosol] + 0.075214 phosphatidylethanolamine (dihexadec-9enoyl, n-C16:1) [periplasm] + 0.290529 L-Isoleucine [cytosol] + 0.26316 L-Glutamate [cytosol] + 0.005205 Chloride [cytosol] + 0.000323 nickel [cytosol] + 70.0288 H2O [cytosol] + 0.063814 phosphatidylethanolamine (dihexadecanoyl, n-C16:0) [periplasm] + 5.5e-05 Undecaprenyl diphosphate [cytosol] + 0.007808 Fe3+ [cytosol] + 7e-06 Molybdate [cytosol] + 0.295792 L-Arginine [cytosol] + 0.133508 CTP [cytosol] + 0.008675 magnesium [cytosol] + 0.056843 L-Tryptophan [cytosol] + 0.423162 L-Valine [cytosol] + 0.241055 L-Aspartate [cytosol] + 75.5522 ATP [cytosol] + 0.000223 Siroheme [cytosol] + 0.026166 dATP [cytosol] + 0.000691 Mn2+ [cytosol] + 0.221055 L-Proline [cytosol] + 2.6e-05 [2Fe-2S] iron-sulfur cluster [cytosol] + 0.004338 Sulfate [cytosol] + 0.215792 L-Serine [cytosol] + 0.027017 dGTP [cytosol] + 0.000576 Coenzyme A [cytosol] + 0.000223 5,6,7,8-Tetrahydrofolate [cytosol] + 0.001831 Nicotinamide adenine dinucleotide [cytosol] + 0.253687 L-Threonine [cytosol] + 0.000223 Riboflavin [cytosol] + 0.612638 Glycine [cytosol] + 0.450531 L-Leucine [cytosol] + 0.343161 L-Lysine [cytosol] + 0.005205 Calcium [cytosol] + 0.185265 L-Phenylalanine [cytosol] + 0.513689 L-Alanine [cytosol] + 0.000223 10-Formyltetrahydrofolate [cytosol] + 0.006715 Fe2+ [cytosol] + 0.000447 Nicotinamide adenine dinucleotide phosphate [cytosol] + 0.153686 L-Methionine [cytosol] + 0.137896 L-Tyrosine [cytosol] + 0.000223 S-Adenosyl-L-methionine [cytosol] + 0.026166 dTTP [cytosol] + 0.013013 Ammonium [cytosol] + 0.26316 L-Glutamine [cytosol] + 0.000709 Cu2+ [cytosol] + 2e-06 Biotin [cytosol] + 0.000223 2-Octaprenyl-6-hydroxyphenol [cytosol] + 0.000223 5,10-Methylenetetrahydrofolate [cytosol] + 0.000223 Thiamine diphosphate [cytosol] + 0.094738 L-Histidine [cytosol] + 0.241055 L-Asparagine [cytosol] + 9.8e-05 Succinyl-CoA [cytosol] + 0.000223 Protoheme [cytosol] + 0.027017 dCTP [cytosol] + 0.013894 two disacharide linked murein units, pentapeptide crosslinked tetrapeptide (A2pm->D-ala) (middle of chain) [periplasm] + 0.215096 GTP [cytosol] + 0.000223 Flavin adenine dinucleotide oxidized [cytosol] + 0.195193 potassium [cytosol] + 0.000341 Zinc [cytosol] + 0.019456 KDO(2)-lipid IV(A) [extracellular space] + 0.00026 [4Fe-4S] iron-sulfur cluster [cytosol] => 0.773903 Diphosphate [cytosol] + 75.3772 H+ [cytosol] + 75.3772 ADP [cytosol] + 75.3732 Phosphate [cytosol]

Biomass reaction E. coli biomass objective function (iML1515) - WT - with 75.37 GAM estimate: 0.000223 Pyridoxal 5'-phosphate [cytosol] + 2.4e-05 Co2+ [cytosol] + 0.007428 Fe3+ [cytosol] + 7e-06 molybdopterin cytosine dinucleotide [cytosol] + 0.000223 Heme O [cytosol] + 0.000223 Riboflavin [cytosol] + 0.006744 Spermidine [cytosol] + 0.024805 dATP [cytosol] + 0.209684 L-Serine [cytosol] + 0.246506 L-Threonine [cytosol] + 0.000605 two disacharide linked murein units, tripeptide crosslinked tetrapeptide (A2pm->D-ala) (middle of chain) [periplasm] + 0.000223 Enterochelin [cytosol] + 0.499149 L-Alanine [cytosol] + 0.000223 2-Demethylmenaquinol 8 [cytosol] + 0.149336 L-Methionine [cytosol] + 0.004952 Chloride [cytosol] + 0.255712 L-Glutamine [cytosol] + 0.000674 Cu2+ [cytosol] + 0.000112 Nicotinamide adenine dinucleotide phosphate [cytosol] + 0.092056 L-Histidine [cytosol] + 0.000673 three disacharide linked murein units (tetrapeptide crosslinked tetrapeptide (A2pm->D-ala) & tetrapeptide corsslinked tetrapeptide (A2pm->D-ala)) (middle of chain) [periplasm] + 0.008151 core oligosaccharide lipid A [extracellular space] + 0.008244 Phosphatidylglycerol (dihexadec-9-enoyl, n-C16:1) [periplasm] + 0.03435 phosphatidylethanolamine (dihexadec-9enoyl, n-C16:1) [periplasm] + 0.282306 L-Isoleucine [cytosol] + 0.000307 nickel [cytosol] + 0.000223 Thiamine diphosphate [cytosol] + 0.000223 Reduced glutathione [cytosol] + 0.008253 magnesium [cytosol] + 0.000223 Menaquinol 8 [cytosol] + 0.411184 L-Valine [cytosol] + 75.5522 ATP [cytosol] + 0.000658 Mn2+ [cytosol] + 2.5e-05 [2Fe-2S] iron-sulfur cluster [cytosol] + 0.004126 Sulfate [cytosol] + 0.000168 Coenzyme A [cytosol] + 0.000223 5,6,7,8-Tetrahydrofolate [cytosol] + 0.000279 Acetyl-CoA [cytosol] + 4.5e-05 Nicotinamide adenine dinucleotide - reduced [cytosol] + 0.005448 two disacharide linked murein units, tetrapeptide corsslinked tetrapeptide (A2pm->D-ala) (middle of chain) [periplasm] + 0.000223 5-Methyltetrahydrofolate [cytosol] + 0.000223 S-Adenosyl-L-methionine [cytosol] + 0.012379 Ammonium [cytosol] + 3e-06 lipoate (protein bound) [cytosol] + 2e-06 Biotin [cytosol] + 0.000223 5,10-Methylenetetrahydrofolate [cytosol] + 0.000223 Ubiquinol-8 [cytosol] + 0.209121 GTP [cytosol] + 0.000223 Flavin adenine dinucleotide oxidized [cytosol] + 0.03327 Putrescine [cytosol] + 0.00118 cardiolipin (tetraoctadec-11-enoyl, n-C18:1) [periplasm] + 0.088988 L-Cysteine [cytosol] + 0.140101 UTP [cytosol] + 7e-06 Molybdate [cytosol] + 0.010599 Phosphatidylglycerol (dihexadecanoyl, n-C16:0) [periplasm] + 0.255712 L-Glutamate [cytosol] + 0.044164 phosphatidylethanolamine (dihexadecanoyl, n-C16:0) [periplasm] + 0.000248 [4Fe-4S] iron-sulfur cluster [cytosol] + 0.214798 L-Proline [cytosol] + 0.00229 cardiolipin (tetrahexadec-9-enoyl, n-C16:1) [periplasm] + 0.001787 Nicotinamide adenine dinucleotide [cytosol] + 0.595297 Glycine [cytosol] + 0.004952 Calcium [cytosol] + 7e-06 molybdopterin guanine dinucleotide [cytosol] + 0.180021 L-Phenylalanine [cytosol] + 0.133993 L-Tyrosine [cytosol] + 0.005381 two linked disacharide tetrapeptide murein units (uncrosslinked, middle of chain) [periplasm] + 0.001345 two linked disacharide tripeptide murein units (uncrosslinked, middle of chain) [periplasm] + 0.000335 Nicotinamide adenine dinucleotide phosphate - reduced [cytosol] + 0.234232 L-Asparagine [cytosol] + 0.18569 potassium [cytosol] + 70.0288 H2O [cytosol] + 0.006388 Fe2+ [cytosol] + 0.017704 phosphatidylethanolamine (dioctadec-11-enoyl, n-C18:1) [periplasm] + 5.5e-05 Undecaprenyl diphosphate [cytosol] + 0.129799 CTP [cytosol] + 0.000223 chorismate [cytosol] + 0.28742 L-Arginine [cytosol] + 0.000324 Zinc [cytosol] + 0.055234 L-Tryptophan [cytosol] + 3.1e-05 Malonyl-CoA [cytosol] + 0.002944 cardiolipin (tetrahexadecanoyl, n-C16:0) [periplasm] + 0.025612 dGTP [cytosol] + 0.437778 L-Leucine [cytosol] + 0.333448 L-Lysine [cytosol] + 0.000223 Adenosylcobalamin [cytosol] + 0.004249 Phosphatidylglycerol (dioctadec-11-enoyl, n-C18:1) [periplasm] + 0.154187 Glycogen [cytosol] + 0.024805 dTTP [cytosol] + 0.234232 L-Aspartate [cytosol] + 9.8e-05 Succinyl-CoA [cytosol] + 0.000223 Protoheme [cytosol] + 0.025612 dCTP [cytosol] + 0.000223 Siroheme [cytosol] + 0.000223 10-Formyltetrahydrofolate [cytosol] => 0.749831 Diphosphate [cytosol] + 75.3732 Phosphate [cytosol] + 75.3772 H+ [cytosol] + 75.3772 ADP [cytosol]